Propanoate metabolism in Staphylococcus aureus M1556
Subsystem of AGORA2 Staphylococcus aureus M1556, a genome-scale metabolic model of Staphylococcus aureus M1556, version 2.01. It holds 5 reactions and 7 genes.

1. Acetoacetyl Coenzyme A:Acetate Coa-Transferase, EC 6.2.1.16
   Acetoacetate + ATP + CoA → Acetoacetyl-CoA + AMP + Diphosphate  (cytosol)
   Genes: (UEM_RS06580 or UEM_RS04975 or UEM_RS04705) and unknown gene

2. 2-Oxobutanoate formate lyase, EC 2.3.1.54
   2-Oxobutanoate + CoA → Formate + Propanoyl-CoA  (cytosol)
   Genes: UEM_RS04935

3. Phosphate acetyltransferase, EC 2.3.1.8
   phosphate + Propanoyl-CoA → CoA + Propanoyl phosphate  (cytosol)
   Genes: UEM_RS06645

4. Propionate kinase, EC 2.7.2.1
   ADP + Propanoyl phosphate ⇌ ATP + Propionate  (cytosol)
   Genes: UEM_RS11970

5. Acetate Coenzyme A Ligase (ADP-Forming), EC 6.2.1.13
   ATP + CoA + Propionate → ADP + phosphate + Propanoyl-CoA  (cytosol)
   Genes: unknown gene and UEM_RS12075

Genes: UEM_RS06580, UEM_RS04975, UEM_RS04705, UEM_RS12075, UEM_RS04935, UEM_RS11970, UEM_RS06645